cleanWorkspace (franciscozorrilla/Chalmers-iGEM2018): Amino sugar and nucleotide sugar metabolism
Organism: an organism or community that the file does not name
4 reactions.

1. glutamine-fructose-6-phosphate transaminase, EC 2.6.1.16
   D-Fructose 6-phosphate + L-Glutamine -> D-Glucosamine 6-phosphate + L-Glutamate  (system)

2. phosphoglucomutase, EC 5.4.2.10
   D-Glucose 1-phosphate <-> D-Glucose 6-phosphate  (system)

3. UDP-N-acetylglucosamine diphosphorylase, EC 2.7.7.23
   N-Acetyl-D-glucosamine 1-phosphate + UTP -> Diphosphate + UDP-N-acetyl-D-glucosamine  (system)

4. N-Acetylneuraminate 9-phosphate pyruvate-lyase, EC 2.5.1.56, 2.5.1.57
   Phosphate + N-Acetylneuraminate 9-phosphate <-> N-Acetyl-D-mannosamine 6-phosphate + H2O + Phosphoenolpyruvate  (system)